One subsystem of iCW773_rgly (kaistsystemsbiology/MEResource), a genome-scale metabolic model of an organism or community that the file does not name: 23 reactions and 23 genes.
The model file names no subsystems; reactions are grouped by the subsystem or pathway that their identifiers have in BiGG, VMH, KEGG or MetaCyc, so a group may be only a fragment of its pathway.

1. IMP dehydrogenase, EC 1.1.1.205
   H2O + IMP + NAD+ => H+ + NADH + Xanthosine 5'-phosphate  (cytoplasm)
   Genes: cg0699 [g223] and cg0700 [g224] and cg2964 [g225]

2. GMP synthase, EC 6.3.5.2
   ATP + L-Glutamine + H2O + Xanthosine 5'-phosphate => AMP + L-Glutamate + GMP + 2 H+ + Diphosphate  (cytoplasm)
   Genes: cg0703 [g222]

3. adenylosuccinate synthase, EC 6.3.4.4
   L-Aspartate + GTP + IMP => N6-(1,2-Dicarboxyethyl)-AMP + GDP + 2 H+ + Phosphate  (cytoplasm)
   Genes: cg3063 [g433]

4. adenylsuccinate lyase, EC 4.3.2.2
   N6-(1,2-Dicarboxyethyl)-AMP <=> AMP + Fumarate  (cytoplasm)
   Genes: cg2876 [g434]

5. adenylosuccinate lyase, EC 4.3.2.2
   (S)-2-[5-Amino-1-(5-phospho-D-ribosyl)imidazole-4-carboxamido]succinate <=> 5-Amino-1-(5-Phospho-D-ribosyl)imidazole-4-carboxamide + Fumarate  (cytoplasm)
   Genes: cg2876 [g434]

6. phosphoribosylaminoimidazolecarboxamide formyltransferase, EC 2.1.2.3
   10-Formyltetrahydrofolate + 5-Amino-1-(5-Phospho-D-ribosyl)imidazole-4-carboxamide <=> 5-Formamido-1-(5-phospho-D-ribosyl)imidazole-4-carboxamide + 5,6,7,8-Tetrahydrofolate  (cytoplasm)
   Genes: cg0984 [g439]

7. IMP cyclohydrolase, EC 2.1.2.3, 3.5.4.10
   H2O + IMP <=> 5-Formamido-1-(5-phospho-D-ribosyl)imidazole-4-carboxamide  (cytoplasm)

8. phosphoribosylglycinamide formyltransferase, EC 2.1.2.2
   10-Formyltetrahydrofolate + N1-(5-Phospho-D-ribosyl)glycinamide <=> N2-Formyl-N1-(5-phospho-D-ribosyl)glycinamide + H+ + 5,6,7,8-Tetrahydrofolate  (cytoplasm)
   Genes: cg0983 [g445] and cg3054 [g446]

9. phosphoribosylformylglycinamidine synthase, EC 6.3.5.3
   ATP + N2-Formyl-N1-(5-phospho-D-ribosyl)glycinamide + L-Glutamine + H2O => ADP + 2-(Formamido)-N1-(5-phospho-D-ribosyl)acetamidine + L-Glutamate + H+ + Phosphate  (cytoplasm)
   Genes: cg2862 [g441] and cg2863 [g442] and cg2865 [g443]

10. phosphoribosylaminoimidazole synthase, EC 6.3.3.1
   ATP + 2-(Formamido)-N1-(5-phospho-D-ribosyl)acetamidine => ADP + 5-amino-1-(5-phospho-D-ribosyl)imidazole + 2 H+ + Phosphate  (cytoplasm)
   Genes: cg2856 [g444]

11. phosphoribosylaminoimidazole carboxylase, EC 6.3.4.18
   5-amino-1-(5-phospho-D-ribosyl)imidazole + ATP + Bicarbonate => 5-phosphoribosyl-5-carboxyaminoimidazole + ADP + H+ + Phosphate  (cytoplasm)
   Genes: cg0816 [g440]

12. phosphoribosylaminoimidazole carboxylase (mutase rxn), EC 5.4.99.18
   5-amino-1-(5-phospho-D-ribosyl)imidazole-4-carboxylate <=> 5-phosphoribosyl-5-carboxyaminoimidazole  (cytoplasm)
   Genes: cg0820 [g437]

13. phosphoribosylaminoimidazolesuccinocarboxamide synthase, EC 6.3.2.6
   5-amino-1-(5-phospho-D-ribosyl)imidazole-4-carboxylate + L-Aspartate + ATP => (S)-2-[5-Amino-1-(5-phospho-D-ribosyl)imidazole-4-carboxamido]succinate + ADP + H+ + Phosphate  (cytoplasm)
   Genes: cg2874 [g435]

14. aspartate carbamoyltransferase, EC 2.1.3.2
   L-Aspartate + Carbamoyl phosphate => N-Carbamoyl-L-aspartate + H+ + Phosphate  (cytoplasm)
   Genes: cg1816 [g452]

15. dihydroorotase, EC 3.5.2.3
   (S)-Dihydroorotate + H2O <=> N-Carbamoyl-L-aspartate + H+  (cytoplasm)
   Genes: cg1816 [g452]

16. dihydoorotic acid dehydrogenase (quinone8)
   (S)-Dihydroorotate + Ubiquinone-8 => Orotate + Ubiquinol-8  (cytoplasm)
   Genes: cg1713 [g453]

17. orotate phosphoribosyltransferase, EC 2.4.2.10
   Orotidine 5'-phosphate + Diphosphate <=> Orotate + 5-Phospho-alpha-D-ribose 1-diphosphate  (cytoplasm)
   Genes: cg3071 [g454]

18. glutamine phosphoribosyldiphosphate amidotransferase, EC 2.4.2.14
   L-Glutamine + H2O + 5-Phospho-alpha-D-ribose 1-diphosphate => L-Glutamate + Diphosphate + 5-Phospho-beta-D-ribosylamine  (cytoplasm)
   Genes: cg2857 [g438]

19. phosphoribosylglycinamide synthase, EC 6.3.4.13
   ATP + Glycine + 5-Phospho-beta-D-ribosylamine <=> ADP + N1-(5-Phospho-D-ribosyl)glycinamide + H+ + Phosphate  (cytoplasm)
   Genes: cg2878 [g436]

20. GAR transformylase-T, EC 2.1.2, 2.1.2.-
   ATP + Formate + N1-(5-Phospho-D-ribosyl)glycinamide => ADP + N2-Formyl-N1-(5-phospho-D-ribosyl)glycinamide + H+ + Phosphate  (cytoplasm)

21. dihydroorotic acid (menaquinone-8)
   (S)-Dihydroorotate + Menaquinone 8 => Menaquinol 8 + Orotate  (cytoplasm)
   Genes: cg1713 [g453]

22. orotidine-5'-phosphate decarboxylase, EC 4.1.1.23
   H+ + Orotidine 5'-phosphate => CO2 + UMP  (cytoplasm)
   Genes: cg1812 [g455]

23. CTP synthase (glutamine), EC 6.3.4.2
   ATP + L-Glutamine + H2O + UTP => ADP + CTP + L-Glutamate + 2 H+ + Phosphate  (cytoplasm)
   Genes: cg1606 [g456]

Genes: cg0703, cg0699, cg0700, cg2964, cg3063, cg2876, cg2874, cg2878, cg0820, cg2857, cg0984, cg0816, cg2862, cg2863, cg2865, cg2856, cg0983, cg3054, cg1816, cg1713, cg3071, cg1812, cg1606

Subsystem: Purine and Pyrimidine Biosynthesis